EMBL GEMs Paenibacillus alvei DSM 29: Reactions with no subsystem
Organism: Paenibacillus alvei DSM 29
19 reactions and 16 genes.

1. Alcohol dehydrogenase (propanol) (ALCD3), EC 1.1.1.202
   Nicotinamide adenine dinucleotide + 1-Propanol ⇌ H+ + Nicotinamide adenine dinucleotide - reduced + Propanal  (cytosol)
   Genes: OB446_RS34900

2. Arsenate reductase (thioredoxin) (ASR2), EC 1.20.4.4
   Arsenate + Reduced thioredoxin → Arsenite + H2O + Oxidized thioredoxin  (cytosol)
   Genes: arsC

3. Cysteine transaminase irreversible (CYSTAi), EC 2.6.1.3
   L-Glutamate + Mercaptopyruvate → 2-Oxoglutarate + L-Cysteine  (cytosol)

4. O succinylhomoserine lyase  L cysteine (SHSL1_1)
   L-Cysteine + O-Succinyl-L-homoserine → H+ + Succinate + L Cystathionine  (cytosol)
   Genes: OB446_RS45605

5. Cystathionine g lyase (CYSTGL_1)
   H2O + L Cystathionine → 2-Oxobutanoate + L-Cysteine + Ammonium  (cytosol)
   Genes: OB446_RS45605

6. Biomass reaction (Growth)
   0.000215957 10-Formyltetrahydrofolate + 0.497466 L-Alanine + 0.000215957 S-Adenosyl-L-methionine + 0.286451 L-Arginine + 0.233442 L-Asparagine + 0.233442 L-Aspartate + 52.4155 ATP + 0.00504062 Calcium + 0.00504062 Chloride + 0.000557809 Coenzyme A + 9.68419e-05 Co2+ + 0.129292 CTP + 0.000686609 Cu2+ + 0.0886878 L-Cysteine + 0.0253397 DATP + 0.0261638 DCTP + 0.0261638 DGTP + 0.0253397 DTTP + 0.000215957 Flavin adenine dinucleotide oxidized + 0.00650293 Fe2+ + 0.00756142 Fe3+ + 0.254849 L-Glutamine + 0.254849 L-Glutamate + 0.59329 Glycine + 0.208303 GTP + 47.0666 H2O + 0.0917461 L-Histidine + 0.281354 L-Isoleucine + 0.189029 Potassium + 0.436303 L-Leucine + 0.332324 L-Lysine + 0.148832 L-Methionine + 0.00840103 Magnesium + 0.000215957 5,10-Methylenetetrahydrofolate + 0.000669178 Mn2+ + 9.68419e-05 Menaquinol 8 + 0.00177318 Nicotinamide adenine dinucleotide + 0.000432883 Nicotinamide adenine dinucleotide phosphate + 0.179414 L-Phenylalanine + 0.214074 L-Proline + 0.000215957 Pyridoxal 5'-phosphate + 0.000215957 Riboflavin + 0.208977 L-Serine + 0.004201 Sulfate + 0.000215957 5,6,7,8-Tetrahydrofolate + 0.000215957 Thiamine diphosphate + 0.245675 L-Threonine + 0.0550478 L-Tryptophan + 0.133541 L-Tyrosine + 0.0968419 Undecaprenyl-diphospho-N-acetylmuramoyl-(N-acetylglucosamine)-L-ala-D-glu-meso-2,6-diaminopimeloyl-D-ala-D-ala + 0.139553 UTP + 0.409798 L-Valine + 0.000330231 Zinc → 52.2462 ADP + 52.2462 H+ + 52.242 Phosphate + 0.749462 Diphosphate  (cytosol)

7. Cystathionine b lyase (CYSTL_1)
   H2O + L Cystathionine → L-Homocysteine + Ammonium + Pyruvate  (cytosol)
   Genes: OB446_RS45600

8. 3 hydroxyacyl CoA dehydratase  3 hydroxydodecanoyl CoA (ECOAH5_2)
   (S)-3-Hydroxydodecanoyl-CoA ⇌ H2O + Trans Dodec 2 enoyl CoA  (cytosol)
   Genes: OB446_RS48465

9. NAD(P)H-flavin oxidoreductase (FLDO), EC 1.5.1.39
   Reduced FMN + Nicotinamide adenine dinucleotide phosphate → FMN + H+ + Nicotinamide adenine dinucleotide phosphate - reduced  (cytosol)
   Genes: OB446_RS42425

10. Glutathione peroxidase (GTHPe_1)
   Oxidized glutathione + 2 H2O ⇌ 2 Reduced glutathione + Hydrogen peroxide  (extracellular space)
   Genes: OB446_RS36395

11. 3 hydroxyacyl CoA dehydrogenase  acetoacetyl CoA (HACD1_2)
   Acetoacetyl-CoA + H+ + Nicotinamide adenine dinucleotide - reduced ⇌ Nicotinamide adenine dinucleotide + S 3 Hydroxybutyryl CoA  (cytosol)
   Genes: OB446_RS33655 or OB446_RS44990

12. 3 hydroxyacyl CoA dehydratase  3 hydroxybutanoyl CoA (ECOAH1_2)
   S 3 Hydroxybutyryl CoA ⇌ Crotonoyl-CoA + H2O  (cytosol)
   Genes: OB446_RS48465

13. Hydroxymethylglutaryl CoA synthase (ir) (HMGCOASi), EC 2.3.3.10
   Acetoacetyl-CoA + Acetyl-CoA + H2O → Coenzyme A + H+ + Hydroxymethylglutaryl CoA  (cytosol)

14. IMP cyclohydrolase (ICH), EC 3.5.4.10
   5-Formamido-1-(5-phospho-D-ribosyl)imidazole-4-carboxamide → H2O + IMP  (cytosol)
   Genes: purH

15. Acetohydroxy acid isomeroreductase (KARA1i), EC 1.1.1.86
   (S)-2-Acetolactate + H+ + Nicotinamide adenine dinucleotide phosphate - reduced → (R)-2,3-Dihydroxy-3-methylbutanoate + Nicotinamide adenine dinucleotide phosphate  (cytosol)
   Genes: ilvC

16. Methylmalonate semialdehyde dehydrogenase (MMSAD1_1)
   Coenzyme A + Nicotinamide adenine dinucleotide + 2R 2 Methyl 3 oxopropanoate → CO2 + Nicotinamide adenine dinucleotide - reduced + Propanoyl-CoA  (cytosol)
   Genes: OB446_RS33210

17. Nicotinate phosphoribosyltransferase (NCTPPRT)
   Nicotinate D-ribonucleotide + Diphosphate ⇌ H+ + Nicotinate + 5-Phospho-alpha-D-ribose 1-diphosphate  (cytosol)
   Genes: OB446_RS48895

18. Phosphoglycerate kinase (PGK_1)
   3-Phospho-D-glyceroyl phosphate + ADP ⇌ 3-Phospho-D-glycerate + ATP  (cytosol)
   Genes: OB446_RS41450

19. Phosphoglycerate mutase (PGM_1), EC 5.4.2.12
   3-Phospho-D-glycerate ⇌ D-Glycerate 2-phosphate  (cytosol)
   Genes: gpmI or OB446_RS51975

Genes: OB446_RS34900, arsC, OB446_RS45605, OB446_RS45600, OB446_RS48465, OB446_RS42425, OB446_RS36395, OB446_RS33655, OB446_RS44990, purH, ilvC, OB446_RS33210, OB446_RS48895, OB446_RS41450, gpmI, OB446_RS51975